One subsystem of 821.4651 (emmamglass/PATHGENN), a genome-scale metabolic model of Phocaeicola vulgatus: 4 reactions and 2 genes.
The model file names no subsystems; reactions are grouped by the subsystem or pathway that their identifiers have in BiGG, VMH, KEGG or MetaCyc, so a group may be only a fragment of its pathway.
Identifiers like bvu:BVU_2699 are KEGG genes, often of other species, which seem to stand in for this genome's matching genes.

1. Glycochenodeoxycholate amidohydrolase, EC 3.5.1.24
   Glycochenodeoxycholate + H2O <=> Chenodiol + Glycine  (cytosol)
   Genes: bvu:BVU_2699 or mmed:Mame_02196

2. Glycocholate amidohydrolase, EC 3.5.1.24
   Glycocholate + H2O <=> Cholate + Glycine  (cytosol)
   Genes: bvu:BVU_2699 or mmed:Mame_02196

3. Taurocholate amidohydrolase, EC 3.5.1.24
   Taurocholate + H2O <=> Taurine + Cholate  (cytosol)
   Genes: bvu:BVU_2699 or mmed:Mame_02196

4. chenodeoxycholoyltaurine amidohydrolase, EC 3.5.1.24, 3.5.1.74
   Taurochenodeoxycholate + H2O <=> Taurine + Chenodiol  (cytosol)
   Genes: bvu:BVU_2699 or mmed:Mame_02196

Genes: bvu:BVU_2699, mmed:Mame_02196

Subsystem: Primary bile acid biosynthesis